One subsystem of AGORA 1.03 Eubacterium eligens ATCC 27750, a genome-scale metabolic model of Eubacterium eligens ATCC 27750: 4 reactions and 2 genes.

reaction | equation | compartment | EC | gene rule | PMID
Glycochenodeoxycholate hydrolysis by bile salt hydrolase (EC 3.5.1.24) | glycochenodeoxycholate + Water => chenodeoxycholate + Glycine + proton | extracellular space | - | 515620.4.peg.1536 or 515620.4.peg.2543 | -
Glycocholate hydrolysis by bile salt hydrolase (EC 3.5.1.24) | glycocholate + Water => Cholate + Glycine + proton | extracellular space | - | 515620.4.peg.1536 or 515620.4.peg.2543 | -
Taurochenodeoxycholate hydrolysis by bile salt hydrolase (EC 3.5.1.24, EC 3.5.1.74) | Water + taurochenodeoxycholate => chenodeoxycholate + proton + Taurine | extracellular space | - | 515620.4.peg.1536 or 515620.4.peg.2543 | -
Taurocholate hydrolysis by bile salt hydrolase (EC 3.5.1.24) | Water + taurocholate => Cholate + proton + Taurine | extracellular space | - | 515620.4.peg.1536 or 515620.4.peg.2543 | -

Subsystem: Bile acid metabolism